One subsystem of iSynCJ816 (hongzhonglu/AlphaGEM), a genome-scale metabolic model of an organism or community that the file does not name: 2 reactions.
The model file names no subsystems; reactions are grouped by the subsystem or pathway that their identifiers have in BiGG, VMH, KEGG or MetaCyc, so a group may be only a fragment of its pathway.

Boundary reactions, extracellular space, leaves the system: L-Malate; Pyruvate.

Subsystem: C4 photosynthetic carbon assimilation cycle, NADP-ME type